One subsystem of Path2Models BMID000000142626, a genome-scale metabolic model of Yersinia enterocolitica subsp. palearctica serotype O:3 (strain DSM 13030 / CIP 106945 / Y11): 4 reactions and 3 genes.
The model assigns no subsystems; reactions are grouped by the KEGG pathway of their KEGG reaction, so a group may be only a fragment of its pathway. Arrows are two-way because the pipeline did not curate directions.

reaction | equation | compartment | EC | gene rule | PMID
trans-3-Chloro-2-propene-1-ol:NAD+ oxidoreductase | H(+) + NADH(2-) + trans-3-Chloroallyl aldehyde ⇌ 3-chloroprop-2-en-1-ol + NAD(+) | intracellular | 1.1.1.1 | adhE or Y11_RS08090 | -
cis-3-chloro-2-propene-1-ol:NAD+ oxidoreductase | H(+) + NADH(2-) + cis-3-Chloroallyl aldehyde ⇌ cis-3-chloroprop-2-en-1-ol + NAD(+) | intracellular | 1.1.1.1 | adhE or Y11_RS08090 | -
toluene dioxygenase | 4 H(+) + 3 Cl(-) + glyoxylate + NAD(+) ⇌ H(+) + NADH(2-) + trichloroethene + H2O + dioxygen | intracellular | 1.14.12.11 | Y11_RS10930 | -
toluene dioxygenase | 5 H(+) + 2 formate + 3 Cl(-) + NAD(+) ⇌ H(+) + NADH(2-) + trichloroethene + 2 H2O + dioxygen | intracellular | 1.14.12.11 | Y11_RS10930 | -

Subsystem: Chloroalkane and chloroalkene degradation